Nucleotide Salvage Pathway in an organism or community that the file does not name
Subsystem of 2024_论文复原 (nk17111025-hub/ATCC23270-GEM), a genome-scale metabolic model of an organism or community that the file does not name. It holds 43 reactions and 20 genes.
The model file names no subsystems; reactions are grouped by the subsystem or pathway that their identifiers have in BiGG, VMH, KEGG or MetaCyc, so a group may be only a fragment of its pathway.

1. Adenosine deaminase (ADA), EC 3.5.4.4
   h + H2O + Adenosine ⇌ Inosine + NH4  (cytosol)
   Genes: AFE_0773

2. insosine kinase (INSK), EC 2.7.1.73
   ATP + Inosine ⇌ h + ADP + IMP  (cytosol)

3. Adenylate kinase (ADK1), EC 2.7.4.3
   ATP + AMP ⇌ 2 ADP  (cytosol)
   Genes: AFE_0348

4. adenine phosphoribosyltransferase (ADPT), EC 2.4.2.7, 2.4.2.8
   Pyrophosphate + AMP ⇌ Adenine + PRPP  (cytosol)
   Genes: AFE_0540

5. purine-nucleoside phosphorylase (Adenosine) (PUNP1), EC 2.4.2.1
   Orthophosphate + Adenosine ⇌ Adenine + alpha-D-Ribose_1-phosphate  (cytosol)

6. guanosine phosphorylase (PUNP3), EC 2.4.2.1, 2.4.2.15
   Orthophosphate + Guanosine ⇌ alpha-D-Ribose_1-phosphate + Guanine  (cytosol)

7. Guanine deaminase (GUAD), EC 3.5.4.3
   h + H2O + Guanine → NH4 + Xanthine  (cytosol)
   Genes: AFE_0772

8. hypoxanthine dehydrogenase (HXAND), EC 1.17.1.4
   H2O + NAD + Hypoxanthine ⇌ h + NADH + Xanthine  (cytosol)
   Genes: AFE_0780 and AFE_0777 and AFE_0776 and AFE_0775

9. xanthine dehydrogenase (XAND), EC 1.17.1.4
   H2O + NAD + Xanthine → h + NADH + Urate  (cytosol)
   Genes: (AFE_0780 and AFE_0777 and AFE_0776 and AFE_0775) or AFE_0772

10. xanthine phosphoribosyltransferase (XPPT), EC 2.4.2.22, 2.4.2.8
   PRPP + Xanthine → Pyrophosphate + XMP  (cytosol)

11. guanine phosphoribosyltransferase (GUAPRT), EC 2.4.2.22, 2.4.2.7, 2.4.2.8
   Pyrophosphate + GMP ⇌ PRPP + Guanine  (cytosol)
   Genes: AFE_0364

12. hypoxanthine phosphoribosyltransferase (Hypoxanthine) (HXPRT), EC 2.4.2.8
   PRPP + Hypoxanthine → Pyrophosphate + IMP  (cytosol)
   Genes: AFE_0364

13. uracil phosphoribosyltransferase (UPPRT), EC 2.4.2.9
   Pyrophosphate + UMP ⇌ PRPP + Uracil  (cytosol)
   Genes: AFE_3060

14. AMP nucleosidase (AMPN), EC 3.2.2.4
   H2O + AMP → Adenine + D-Ribose_5-phosphate  (cytosol)

15. Cytosine deaminase (CSND), EC 3.5.4.1
   h + H2O + Cytosine → NH4 + Uracil  (cytosol)

16. cytidine deaminase (CYTD), EC 3.5.4.5
   h + H2O + Cytidine ⇌ NH4 + Uridine  (cytosol)

17. uridine kinase (ATP:Uridine) (URIK1), EC 2.7.1.213, 2.7.1.48
   ATP + Uridine → h + ADP + UMP  (cytosol)

18. uridine kinase (GTP:Uridine) (URIK2), EC 2.7.1.48
   GTP + Uridine → h + GDP + UMP  (cytosol)

19. cytidine kinase (ATP) (CYTDK1), EC 2.7.1.213, 2.7.1.48
   ATP + Cytidine → h + ADP + CMP  (cytosol)

20. cytidine kinase (GTP) (CYTDK2), EC 2.7.1.213, 2.7.1.48
   GTP + Cytidine → h + CMP + GDP  (cytosol)

21. cytidylate kinase (CMP) (CYTK1), EC 2.7.4.14, 2.7.4.25
   ATP + CMP ⇌ ADP + CDP  (cytosol)
   Genes: AFE_0902

22. nucleoside-diphosphate kinase (ATP:CDP) (NDPK3), EC 2.7.4.6
   ATP + CDP ⇌ ADP + CTP  (cytosol)
   Genes: AFE_1929

23. ribonucleoside-diphosphate reductase (CDP) (RNDR3), EC 1.17.4.1
   CDP + Thioredoxin 1 disulfide → H2O + dCDP + Thioredoxin_1  (cytosol)
   Genes: AFE_2639 and AFE_2638

24. cytidylate kinase (dCMP) (CYTK2), EC 2.7.4.13, 2.7.4.14, 2.7.4.25
   ATP + dCMP ⇌ ADP + dCDP  (cytosol)
   Genes: AFE_0902

25. nucleoside-diphosphate kinase (ATP:dCDP) (NDPK7), EC 2.7.4.6
   ATP + dCDP ⇌ ADP + dCTP  (cytosol)
   Genes: AFE_1929

26. dCTP deaminase (DCTPD), EC 3.5.4.13
   h + H2O + dCTP → NH4 + dUTP  (cytosol)
   Genes: AFE_2660

27. dUTP diphosphatase (DUTPDP), EC 3.6.1.-, 3.6.1.23, 3.6.1.9
   H2O + dUTP ⇌ h + Pyrophosphate + dUMP  (cytosol)
   Genes: AFE_0356

28. Thymidylate synthase (TMDS), EC 2.1.1.45
   5,10-Methylenetetrahydrofolate + dUMP ⇌ dTMP + Dihydrofolate  (cytosol)

29. dTMP kinase (DTMPK), EC 2.7.4.12, 2.7.4.13, 2.7.4.9
   ATP + dTMP ⇌ ADP + dTDP  (cytosol)
   Genes: AFE_1913

30. nucleoside-diphosphate kinase (ATP:dTDP) (NDPK4), EC 2.7.4.6
   h + ATP + dTDP ⇌ ADP + dTTP  (cytosol)
   Genes: AFE_1929

31. nucleoside-diphosphate kinase (ATP:dUDP) (NDPK6), EC 2.7.4.6
   ATP + dUDP ⇌ h + ADP + dUTP  (cytosol)
   Genes: AFE_1929

32. Deoxyadenosine deaminase (DADA), EC 3.5.4.4
   h + H2O + Deoxyadenosine → NH4 + Deoxyinosine  (cytosol)
   Genes: AFE_0773

33. deoxycytidine deaminase (DCYTD), EC 3.5.4.5
   h + H2O + Deoxycytidine → NH4 + Deoxyuridine  (cytosol)
   Genes: AFE_0741

34. guanosine kinase (GSNK), EC 2.7.1.73
   ATP + Guanosine ⇌ h + ADP + GMP  (cytosol)

35. guanylate kinase (GMP:ATP) (GK1), EC 2.7.4.8
   ATP + GMP ⇌ ADP + GDP  (cytosol)
   Genes: AFE_0563

36. nucleoside-diphosphate kinase (ATP:GDP) (NDPK1), EC 2.7.4.6
   ATP + GDP ⇌ ADP + GTP  (cytosol)
   Genes: AFE_1929

37. nucleoside-diphosphate kinase (ATP:UDP) (NDPK2), EC 2.7.4.6
   ATP + UDP ⇌ ADP + UTP  (cytosol)
   Genes: AFE_1929

38. ribonucleoside-diphosphate reductase (ADP) (RNDR1), EC 1.17.4.1
   ADP + Thioredoxin 1 disulfide → H2O + Thioredoxin_1 + dADP  (cytosol)
   Genes: AFE_2639 and AFE_2638

39. nucleoside-diphosphate kinase (ATP:dADP) (NDPK8), EC 2.7.4.6
   ATP + dADP ⇌ ADP + dATP  (cytosol)
   Genes: AFE_1929

40. ribonucleoside-diphosphate reductase (GDP) (RNDR2), EC 1.17.4.1
   GDP + Thioredoxin 1 disulfide → H2O + Thioredoxin_1 + dGDP  (cytosol)
   Genes: AFE_2639 and AFE_2638

41. nucleoside-diphosphate kinase (ATP:dGDP) (NDPK5), EC 2.7.4.6
   ATP + dGDP ⇌ ADP + dGTP  (cytosol)
   Genes: AFE_1929

42. Nucleoside triphosphate tripolyhydrolase (NTPTP1), EC 3.1.5.1
   H2O + dGTP → Triphosphate + Deoxyguanosine  (cytosol)
   Genes: AFE_0731

43. ribonucleoside-diphosphate reductase (UDP) (RNDR4), EC 1.17.4.1
   h + UDP + Thioredoxin 1 disulfide → H2O + Thioredoxin_1 + dUDP  (cytosol)
   Genes: AFE_2639 and AFE_2638

Genes: AFE_0773, AFE_0348, AFE_0540, AFE_0902, AFE_2660, AFE_0741, AFE_1913, AFE_0356, AFE_0563, AFE_0772, AFE_0364, AFE_0780, AFE_0777, AFE_0776, AFE_0775, AFE_1929, AFE_0731, AFE_2639, AFE_2638, AFE_3060